unknown_taxon_SEED_model (freiburgermsu/CommScores): Thiamine metabolism
Organism: an organism or community that the file does not name
9 reactions and 12 genes.
The model file names no subsystems; reactions are grouped by the subsystem or pathway that their identifiers have in BiGG, VMH, KEGG or MetaCyc, so a group may be only a fragment of its pathway.

1. ATP:4-amino-5-hydroxymethyl-2-methylpyrimidine 5-phosphotransferase (rxn02484_c0), EC 2.7.1.49
   ATP + Toxopyrimidine => ADP + H+ + 4-Amino-5-phosphomethyl-2-methylpyrimidine  (cytosol)
   Genes: PAr_S19_assembly.RAST.CDS.4096 or PAr_S19_assembly.RAST.CDS.4096_mRNA

2. ATP:4-amino-2-methyl-5-phosphomethylpyrimidine phosphotransferase (rxn03108_c0), EC 2.7.4.7
   ATP + H+ + 4-Amino-5-phosphomethyl-2-methylpyrimidine => ADP + 4-Amino-2-methyl-5-diphosphomethylpyrimidine  (cytosol)
   Genes: PAr_S19_assembly.RAST.CDS.4096 or PAr_S19_assembly.RAST.CDS.4096_mRNA

3. 2 methyl 4 amino 5 hydroxymethylpyrimidine diphosphate 4 methyl 5 2 phosphoethyl thiazole 2 methyl 4 aminopyridine 5 methenyltransferase (rxn02305_c0), EC 2.5.1.3
   4-Methyl-5--2-phosphoethyl-thiazole + 4-Amino-2-methyl-5-diphosphomethylpyrimidine => PPi + Thiamine phosphate  (cytosol)
   Genes: PAr_S19_assembly.RAST.CDS.4095 or PAr_S19_assembly.RAST.CDS.4095_mRNA

4. ATP:thiamin-phosphate phosphotransferase (rxn00438_c0), EC 2.7.4.16
   ATP + H+ + Thiamine phosphate => ADP + TPP  (cytosol)
   Genes: PAr_S19_assembly.RAST.CDS.4021 or PAr_S19_assembly.RAST.CDS.4021_mRNA

5. thiamine phosphate diphosphorylase (rxn23042_c0), EC 2.5.1.3
   2 H+ + 4-Amino-2-methyl-5-diphosphomethylpyrimidine + 2-(2-Carboxy-4-methylthiazol-5-yl)ethyl phosphate => CO2 + PPi + Thiamine phosphate  (cytosol)
   Genes: PAr_S19_assembly.RAST.CDS.4095 or PAr_S19_assembly.RAST.CDS.4095_mRNA

6. glycine oxidase (rxn07295_c0), EC 1.4.3.19
   Glycine => 3 H+ + Iminoglycine  (cytosol)
   Genes: PAr_S19_assembly.RAST.CDS.5170 or PAr_S19_assembly.RAST.CDS.5170_mRNA

7. 1-Deoxy-D-xylulose-5-phosphate pyruvate-lyase (carboxylating) (rxn03909_c0), EC 2.2.1.7
   Pyruvate + H+ + Glyceraldehyde3-phosphate => CO2 + 1-deoxy-D-xylulose5-phosphate  (cytosol)
   Genes: PAr_S19_assembly.RAST.CDS.4029 or PAr_S19_assembly.RAST.CDS.4029_mRNA

8. glycine oxidase (rxn23045_c0), EC 1.4.3.19
   O2 + Glycine => H2O2 + Iminoglycine  (cytosol)
   Genes: PAr_S19_assembly.RAST.CDS.5170 or PAr_S19_assembly.RAST.CDS.5170_mRNA

9. thiC gene name (rxn20643_c0), EC 4.1.99.17
   S-Adenosyl-L-methionine + AIR => Formate + L-Methionine + H+ + CO + 4-Amino-5-phosphomethyl-2-methylpyrimidine + 5'-Deoxyadenosine  (cytosol)
   Genes: PAr_S19_assembly.RAST.CDS.4224 or PAr_S19_assembly.RAST.CDS.4224_mRNA